One subsystem of iML1515_predicted_GECKO (SchubertP/DeleteriousGenes), a genome-scale metabolic model of Escherichia coli str. K-12 substr. MG1655: 548 reactions and 298 genes (part 3 of 5).

203. Mannitol transport via PEP:Pyr PTS (periplasm) (iso1)
   D-Mannitol [periplasm] + Phosphoenolpyruvate [cytosol] + 0.199978 Phosphocarrier protein HPr [cytosol] + 0.619513 Phosphoenolpyruvate-protein phosphotransferase [cytosol] + 0.0501462 PTS system glucitol/sorbitol-specific EIIC component [cytosol] + 0.0812183 PTS system glucitol/sorbitol-specific EIIB component [cytosol] + 0.0324172 PTS system glucitol/sorbitol-specific EIIA component [cytosol] -> D-Mannitol 1-phosphate [cytosol] + Pyruvate [cytosol]
   Genes: ptsH [b2415] and ptsI [b2416] and srlA [b2702] and srlE [b2703] and srlB [b2704]

204. Mannitol transport via PEP:Pyr PTS (periplasm) (iso2)
   D-Mannitol [periplasm] + Phosphoenolpyruvate [cytosol] + 0.199978 Phosphocarrier protein HPr [cytosol] + 0.619513 Phosphoenolpyruvate-protein phosphotransferase [cytosol] + 0.119325 PTS system mannitol-specific cryptic EIICB component [cytosol] + 0.0390984 Mannitol-specific cryptic phosphotransferase enzyme IIA component [cytosol] -> D-Mannitol 1-phosphate [cytosol] + Pyruvate [cytosol]
   Genes: ptsH [b2415] and ptsI [b2416] and cmtA [b2933] and cmtB [b2934]

205. Mannitol transport via PEP:Pyr PTS (periplasm) (iso3)
   D-Mannitol [periplasm] + Phosphoenolpyruvate [cytosol] + 0.199978 Phosphocarrier protein HPr [cytosol] + 0.619513 Phosphoenolpyruvate-protein phosphotransferase [cytosol] + 0.331248 PTS system mannitol-specific EIICBA component [cytosol] -> D-Mannitol 1-phosphate [cytosol] + Pyruvate [cytosol]
   Genes: ptsH [b2415] and ptsI [b2416] and mtlA [b3599]

206. D-ribose transport via ABC system (periplasm) (iso1), EC 3.6.3.17
   ATP [cytosol] + H2O [cytosol] + D-Ribose [periplasm] + 0.149045 D-ribose pyranase [cytosol] + 0.536472 Ribose import ATP-binding protein RbsA [cytosol] + 0.652086 Ribose import permease protein RbsC [cytosol] + 15.0828 Ribose import binding protein RbsB [cytosol] -> ADP [cytosol] + H+ [cytosol] + Phosphate [cytosol] + D-Ribose [cytosol]
   Genes: rbsD [b3748] and rbsA [b3749] and rbsC [b3750] and rbsB [b3751]

207. D-ribose transport via ABC system (periplasm) (iso2), EC 3.6.3.17
   ATP [cytosol] + H2O [cytosol] + D-Ribose [periplasm] + 0.668928 D-allose transport system permease protein AlsC [cytosol] + 0.55307 D-allose import ATP-binding protein AlsA [cytosol] + 16.038 D-allose-binding periplasmic protein [cytosol] -> ADP [cytosol] + H+ [cytosol] + Phosphate [cytosol] + D-Ribose [cytosol]
   Genes: alsC [b4086] and alsA [b4087] and alsB [b4088]

208. D-ribose transport via ABC system (periplasm) (iso3), EC 3.6.3.17
   ATP [cytosol] + H2O [cytosol] + D-Ribose [periplasm] + 16.7373 Galactofuranose-binding protein YtfQ [cytosol] + 0.347554 Galactofuranose transporter permease protein YtfT [cytosol] + 0.340916 Inner membrane ABC transporter permease protein YjfF [cytosol] + 0.538596 Galactofuranose transporter ATP-binding protein YtfR [cytosol] -> ADP [cytosol] + H+ [cytosol] + Phosphate [cytosol] + D-Ribose [cytosol]
   Genes: ytfQ [b4227] and ytfT [b4230] and yjfF [b4231] and ytfR [b4485]

209. D-glucose transport via PEP:Pyr PTS (periplasm) (iso1)
   D-Glucose [periplasm] + Phosphoenolpyruvate [cytosol] + 0.123482 PTS system glucose-specific EIICB component [cytosol] + 0.199978 Phosphocarrier protein HPr [cytosol] + 0.619513 Phosphoenolpyruvate-protein phosphotransferase [cytosol] + 0.533655 PTS system glucose-specific EIIA component [cytosol] -> D-Glucose 6-phosphate [cytosol] + Pyruvate [cytosol]
   Genes: ptsG [b1101] and ptsH [b2415] and ptsI [b2416] and crr [b2417]

210. D-glucose transport via PEP:Pyr PTS (periplasm) (iso2)
   D-Glucose [periplasm] + Phosphoenolpyruvate [cytosol] + 0.13798 PTS system maltose-specific EIICB component [Includes: Maltose permease IIC component [cytosol] + 0.199978 Phosphocarrier protein HPr [cytosol] + 0.619513 Phosphoenolpyruvate-protein phosphotransferase [cytosol] + 0.533655 PTS system glucose-specific EIIA component [cytosol] -> D-Glucose 6-phosphate [cytosol] + Pyruvate [cytosol]
   Genes: malX [b1621] and ptsH [b2415] and ptsI [b2416] and crr [b2417]

211. D-glucose transport via PEP:Pyr PTS (periplasm) (iso3)
   D-Glucose [periplasm] + Phosphoenolpyruvate [cytosol] + 0.597797 PTS system mannose-specific EIIAB component [cytosol] + 0.202018 PTS system mannose-specific EIIC component [cytosol] + 0.226279 PTS system mannose-specific EIID component [cytosol] + 0.199978 Phosphocarrier protein HPr [cytosol] + 0.619513 Phosphoenolpyruvate-protein phosphotransferase [cytosol] -> D-Glucose 6-phosphate [cytosol] + Pyruvate [cytosol]
   Genes: manX [b1817] and manY [b1818] and manZ [b1819] and ptsH [b2415] and ptsI [b2416]

212. Xanthine transport in via proton symport (periplasm) (iso1)
   H+ [periplasm] + Xanthine [periplasm] + 1.19659 Xanthine permease XanQ [cytosol] -> H+ [cytosol] + Xanthine [cytosol]
   Genes: xanQ [b2882]

213. Xanthine transport in via proton symport (periplasm) (iso2)
   H+ [periplasm] + Xanthine [periplasm] + 1.26116 Uric acid transporter UacT [cytosol] -> H+ [cytosol] + Xanthine [cytosol]
   Genes: uacT [b2888]

214. Xanthine transport in via proton symport (periplasm) (iso3)
   H+ [periplasm] + Xanthine [periplasm] + 1.19074 Xanthine permease XanP [cytosol] -> H+ [cytosol] + Xanthine [cytosol]
   Genes: xanP [b3654]

215. D-galactose transport via ABC system (periplasm) (iso1), EC 3.6.3.17
   ATP [cytosol] + D-Galactose [periplasm] + H2O [cytosol] + 0.692982 Galactose/methyl galactoside import permease protein MglC [cytosol] + 0.549854 Galactose/methyl galactoside import ATP-binding protein MglA [cytosol] + 17.404 D-galactose/methyl-galactoside binding periplasmic protein MglB [cytosol] -> ADP [cytosol] + D-Galactose [cytosol] + H+ [cytosol] + Phosphate [cytosol]
   Genes: mglC [b2148] and mglA [b2149] and mglB [b2150]

216. D-galactose transport via ABC system (periplasm) (iso2), EC 3.6.3.17
   ATP [cytosol] + D-Galactose [periplasm] + H2O [cytosol] + 16.7373 Galactofuranose-binding protein YtfQ [cytosol] + 0.347554 Galactofuranose transporter permease protein YtfT [cytosol] + 0.340916 Inner membrane ABC transporter permease protein YjfF [cytosol] + 0.538596 Galactofuranose transporter ATP-binding protein YtfR [cytosol] -> ADP [cytosol] + D-Galactose [cytosol] + H+ [cytosol] + Phosphate [cytosol]
   Genes: ytfQ [b4227] and ytfT [b4230] and yjfF [b4231] and ytfR [b4485]

217. Cellobiose transport via PEPPyr PTS (iso1)
   Cellobiose [extracellular space] + Phosphoenolpyruvate [cytosol] + 0.0310624 PTS system N,N'-diacetylchitobiose-specific EIIA component [cytosol] + 0.117768 PTS system N,N'-diacetylchitobiose-specific EIIC component [cytosol] + 0.0278436 PTS system N,N'-diacetylchitobiose-specific EIIB component [cytosol] + 0.199978 Phosphocarrier protein HPr [cytosol] + 0.619513 Phosphoenolpyruvate-protein phosphotransferase [cytosol] -> 6-Phospho-beta-D-glucosyl-(1,4)-D-glucose [cytosol] + Pyruvate [cytosol]
   Genes: chbA [b1736] and chbC [b1737] and chbB [b1738] and ptsH [b2415] and ptsI [b2416]

218. Cellobiose transport via PEPPyr PTS (iso2)
   Cellobiose [extracellular space] + Phosphoenolpyruvate [cytosol] + 0.199978 Phosphocarrier protein HPr [cytosol] + 0.619513 Phosphoenolpyruvate-protein phosphotransferase [cytosol] + 0.248665 PTS system arbutin-, cellobiose-, and salicin-specific EIIBC component [cytosol] -> 6-Phospho-beta-D-glucosyl-(1,4)-D-glucose [cytosol] + Pyruvate [cytosol]
   Genes: ptsH [b2415] and ptsI [b2416] and ascF [b2715]

219. L-homoserineserine efflux via proton symport (iso1)
   H+ [periplasm] + L-Homoserine [cytosol] + 0.759454 Threonine/homoserine exporter RhtA [cytosol] -> H+ [cytosol] + L-Homoserine [periplasm]
   Genes: rhtA [b0813]

220. L-homoserineserine efflux via proton symport (iso2)
   H+ [periplasm] + L-Homoserine [cytosol] + 0.546467 Homoserine/homoserine lactone efflux protein [cytosol] -> H+ [cytosol] + L-Homoserine [periplasm]
   Genes: rhtB [b3824]

221. O-Acetyl-L-serine export via facilitated transport (iso1)
   O-Acetyl-L-serine [cytosol] + 0.787622 Probable amino-acid metabolite efflux pump [cytosol] -> O-Acetyl-L-serine [periplasm]
   Genes: eamA [b1533]

222. O-Acetyl-L-serine export via facilitated transport (iso2)
   O-Acetyl-L-serine [cytosol] + 0.517739 Cysteine/O-acetylserine efflux protein [cytosol] -> O-Acetyl-L-serine [periplasm]
   Genes: eamB [b2578]

223. D-alanyl-D-alanine (DalaDala) transport via ABC system (periplasm) (iso1)
   D-Alanyl-D-alanine [periplasm] + ATP [cytosol] + H2O [cytosol] + 0.337437 Probable D,D-dipeptide transport ATP-binding protein DdpF [cytosol] + 0.351852 Probable D,D-dipeptide transport ATP-binding protein DdpD [cytosol] + 0.311608 Probable D,D-dipeptide transport system permease protein DdpC [cytosol] + 0.363986 Probable D,D-dipeptide transport system permease protein DdpB [cytosol] + 28.0902 Probable D,D-dipeptide-binding periplasmic protein DdpA [cytosol] -> ADP [cytosol] + D-Alanyl-D-alanine [cytosol] + H+ [cytosol] + Phosphate [cytosol]
   Genes: ddpF [b1483] and ddpD [b1484] and ddpC [b1485] and ddpB [b1486] and ddpA [b1487]

224. D-alanyl-D-alanine (DalaDala) transport via ABC system (periplasm) (iso2)
   D-Alanyl-D-alanine [periplasm] + ATP [cytosol] + H2O [cytosol] + 0.366082 Dipeptide transport ATP-binding protein DppF [cytosol] + 0.349357 Dipeptide transport ATP-binding protein DppD [cytosol] + 0.314893 Dipeptide transport system permease protein DppC [cytosol] + 0.365468 Dipeptide transport system permease protein DppB [cytosol] + 29.383 Dipeptide-binding protein [cytosol] -> ADP [cytosol] + D-Alanyl-D-alanine [cytosol] + H+ [cytosol] + Phosphate [cytosol]
   Genes: dppF [b3540] and dppD [b3541] and dppC [b3542] and dppB [b3543] and dppA [b3544]

225. L-alanyl-L-glutamate transport in via proton symport (periplasm) (iso1)
   L-alanine-L-glutamate [periplasm] + H+ [periplasm] + 1.31966 Dipeptide permease D [cytosol] -> L-alanine-L-glutamate [cytosol] + H+ [cytosol]
   Genes: dtpD [b0709]

226. L-alanyl-L-glutamate transport in via proton symport (periplasm) (iso2)
   L-alanine-L-glutamate [periplasm] + H+ [periplasm] + 1.31557 Dipeptide and tripeptide permease A [cytosol] -> L-alanine-L-glutamate [cytosol] + H+ [cytosol]
   Genes: dtpA [b1634]

227. L-alanyl-L-glutamate transport in via proton symport (periplasm) (iso3)
   L-alanine-L-glutamate [periplasm] + H+ [periplasm] + 1.30543 Dipeptide and tripeptide permease B [cytosol] -> L-alanine-L-glutamate [cytosol] + H+ [cytosol]
   Genes: dtpB [b3496]

228. L-alanyl-L-glutamate transport in via proton symport (periplasm) (iso4)
   L-alanine-L-glutamate [periplasm] + H+ [periplasm] + 1.29276 Dipeptide and tripeptide permease C [cytosol] -> L-alanine-L-glutamate [cytosol] + H+ [cytosol]
   Genes: dtpC [b4130]

229. L-alanyl-D-glutamate transport in via proton symport (periplasm) (iso1)
   L-alanine-D-glutamate [periplasm] + H+ [periplasm] + 1.31966 Dipeptide permease D [cytosol] -> L-alanine-D-glutamate [cytosol] + H+ [cytosol]
   Genes: dtpD [b0709]

230. L-alanyl-D-glutamate transport in via proton symport (periplasm) (iso2)
   L-alanine-D-glutamate [periplasm] + H+ [periplasm] + 1.31557 Dipeptide and tripeptide permease A [cytosol] -> L-alanine-D-glutamate [cytosol] + H+ [cytosol]
   Genes: dtpA [b1634]

231. L-alanyl-D-glutamate transport in via proton symport (periplasm) (iso3)
   L-alanine-D-glutamate [periplasm] + H+ [periplasm] + 1.30543 Dipeptide and tripeptide permease B [cytosol] -> L-alanine-D-glutamate [cytosol] + H+ [cytosol]
   Genes: dtpB [b3496]

232. L-alanyl-D-glutamate transport in via proton symport (periplasm) (iso4)
   L-alanine-D-glutamate [periplasm] + H+ [periplasm] + 1.29276 Dipeptide and tripeptide permease C [cytosol] -> L-alanine-D-glutamate [cytosol] + H+ [cytosol]
   Genes: dtpC [b4130]

233. Arbutin transport via PEP:Pyr PTS (periplasm) (iso1)
   Arbutin [periplasm] + Phosphoenolpyruvate [cytosol] + 0.199978 Phosphocarrier protein HPr [cytosol] + 0.619513 Phosphoenolpyruvate-protein phosphotransferase [cytosol] + 0.248665 PTS system arbutin-, cellobiose-, and salicin-specific EIIBC component [cytosol] -> Arbutin 6-phosphate [cytosol] + Pyruvate [cytosol]
   Genes: ptsH [b2415] and ptsI [b2416] and ascF [b2715]

234. Arbutin transport via PEP:Pyr PTS (periplasm) (iso2)
   Arbutin [periplasm] + Phosphoenolpyruvate [cytosol] + 0.199978 Phosphocarrier protein HPr [cytosol] + 0.619513 Phosphoenolpyruvate-protein phosphotransferase [cytosol] + 0.323991 PTS system beta-glucoside-specific EIIBCA component [cytosol] -> Arbutin 6-phosphate [cytosol] + Pyruvate [cytosol]
   Genes: ptsH [b2415] and ptsI [b2416] and bglF [b3722]

235. Copper transport out via permease (no H+) (iso1)
   Cu+ [cytosol] + 3.09978 Mechanosensitive channel MscK [cytosol] -> Cu+ [periplasm]
   Genes: mscK [b0465]

236. Copper transport out via permease (no H+) (iso2)
   Cu+ [cytosol] + 7.94885 Miniconductance mechanosensitive channel YbdG [cytosol] -> Cu+ [periplasm]
   Genes: ybdG [b0577]

237. Copper transport out via permease (no H+) (iso3)
   Cu+ [cytosol] + 13.97 Moderate conductance mechanosensitive channel YbiO [cytosol] -> Cu+ [periplasm]
   Genes: ybiO [b0808]

238. Copper transport out via permease (no H+) (iso4)
   Cu+ [cytosol] + 6.61026 Low conductance mechanosensitive channel YnaI [cytosol] -> Cu+ [periplasm]
   Genes: ynaI [b1330]

239. Copper transport out via permease (no H+) (iso5)
   Cu+ [cytosol] + 5.26979 Small-conductance mechanosensitive channel [cytosol] -> Cu+ [periplasm]
   Genes: mscS [b2924]

240. Copper transport out via permease (no H+) (iso6)
   Cu+ [cytosol] + 1.82225 Large-conductance mechanosensitive channel [cytosol] -> Cu+ [periplasm]
   Genes: mscL [b3291]

241. Copper transport out via permease (no H+) (iso7)
   Cu+ [cytosol] + 21.1446 Miniconductance mechanosensitive channel MscM [cytosol] -> Cu+ [periplasm]
   Genes: mscM [b4159]

242. H2O transport via diffusion (periplasm) (rev)
   H2O [cytosol] + 0.00462047 Aquaporin Z [cytosol] -> H2O [periplasm]
   Genes: aqpZ [b0875]

243. Tartrate/succinate antiporter (periplasm)
   Succinate [cytosol] + L-tartrate [periplasm] + 1.28913 L-tartrate/succinate antiporter [cytosol] -> Succinate [periplasm] + L-tartrate [cytosol]
   Genes: ttdT [b3063]

244. Succinate transport via diffusion in (periplasm)
   Succinate [periplasm] + 1.44808 C4-dicarboxylic acid transporter DauA [cytosol] -> Succinate [cytosol]
   Genes: dauA [b1206]

245. Citrate transport via succinate antiport (periplasm)
   Citrate [periplasm] + Succinate [cytosol] + 1.29369 Citrate/succinate antiporter [cytosol] -> Citrate [cytosol] + Succinate [periplasm]
   Genes: citT [b0612]

246. Citrate transport out via proton antiport (periplasm)
   Citrate [cytosol] + H+ [periplasm] -> Citrate [periplasm] + H+ [cytosol]

247. Succinate transport via proton symport (2 H) (periplasm) (iso1)
   2 H+ [periplasm] + Succinate [periplasm] + 0.489059 Succinate-acetate/proton symporter SatP [cytosol] -> 2 H+ [cytosol] + Succinate [cytosol]
   Genes: satP [b0010]

248. Succinate:D-tartrate antiporter (periplasm)
   Succinate [cytosol] + D-tartrate [periplasm] + 1.16801 Anaerobic C4-dicarboxylate transporter DcuB [cytosol] -> Succinate [periplasm] + D-tartrate [cytosol]
   Genes: dcuB [b4123]

249. Succinate transport via proton symport (2 H) (periplasm) (iso2)
   2 H+ [periplasm] + Succinate [periplasm] + 1.10712 Aerobic C4-dicarboxylate transport protein [cytosol] -> 2 H+ [cytosol] + Succinate [cytosol]
   Genes: dctA [b3528]

250. Succinate:fumarate antiporter (periplasm) (iso1)
   Fumarate [periplasm] + Succinate [cytosol] + 1.17963 Anaerobic C4-dicarboxylate transporter DcuC [cytosol] -> Fumarate [cytosol] + Succinate [periplasm]
   Genes: dcuC [b0621]

251. Fumarate transport via diffusion in (periplasm) (rev)
   Fumarate [cytosol] + 1.44808 C4-dicarboxylic acid transporter DauA [cytosol] -> Fumarate [periplasm]
   Genes: dauA [b1206]

252. Fumarate transport via proton symport (2 H) (periplasm)
   Fumarate [periplasm] + 2 H+ [periplasm] + 1.10712 Aerobic C4-dicarboxylate transport protein [cytosol] -> Fumarate [cytosol] + 2 H+ [cytosol]
   Genes: dctA [b3528]

253. Succinate:fumarate antiporter (periplasm) (iso1) (rev)
   Fumarate [cytosol] + Succinate [periplasm] + 1.17963 Anaerobic C4-dicarboxylate transporter DcuC [cytosol] -> Fumarate [periplasm] + Succinate [cytosol]
   Genes: dcuC [b0621]

254. Fumarate transport via diffusion in (periplasm)
   Fumarate [periplasm] + 1.44808 C4-dicarboxylic acid transporter DauA [cytosol] -> Fumarate [cytosol]
   Genes: dauA [b1206]

255. Succinate:fumarate antiporter (periplasm) (iso2) (rev)
   Fumarate [cytosol] + Succinate [periplasm] + 1.16801 Anaerobic C4-dicarboxylate transporter DcuB [cytosol] -> Fumarate [periplasm] + Succinate [cytosol]
   Genes: dcuB [b4123]

256. Succinate:fumarate antiporter (periplasm) (iso2)
   Fumarate [periplasm] + Succinate [cytosol] + 1.16801 Anaerobic C4-dicarboxylate transporter DcuB [cytosol] -> Fumarate [cytosol] + Succinate [periplasm]
   Genes: dcuB [b4123]

257. Succinate:fumarate antiporter (periplasm) (iso3) (rev)
   Fumarate [cytosol] + Succinate [periplasm] + 1.11479 C4-dicarboxylate transporter DcuA [cytosol] -> Fumarate [periplasm] + Succinate [cytosol]
   Genes: dcuA [b4138]

258. Succinate:fumarate antiporter (periplasm) (iso3)
   Fumarate [periplasm] + Succinate [cytosol] + 1.11479 C4-dicarboxylate transporter DcuA [cytosol] -> Fumarate [cytosol] + Succinate [periplasm]
   Genes: dcuA [b4138]

259. Succintate transport via proton symport (3 H) (periplasm) (iso1)
   3 H+ [periplasm] + Succinate [periplasm] + 1.16801 Anaerobic C4-dicarboxylate transporter DcuB [cytosol] -> 3 H+ [cytosol] + Succinate [cytosol]
   Genes: dcuB [b4123]

260. Succinate:aspartate antiporter (periplasm) (iso1)
   L-Aspartate [periplasm] + Succinate [cytosol] + 1.17963 Anaerobic C4-dicarboxylate transporter DcuC [cytosol] -> L-Aspartate [cytosol] + Succinate [periplasm]
   Genes: dcuC [b0621]

261. L-aspartate uptake via facillitated diffusion (rev)
   L-Aspartate [cytosol] + 1.44808 C4-dicarboxylic acid transporter DauA [cytosol] -> L-Aspartate [periplasm]
   Genes: dauA [b1206]

262. L-aspartate transport via ABC system (periplasm), EC 3.6.3.21
   L-Aspartate [periplasm] + ATP [cytosol] + H2O [cytosol] + 0.519708 Glutamate/aspartate import ATP-binding protein GltL [cytosol] + 0.242836 Glutamate/aspartate import permease protein GltK [cytosol] + 0.26806 Glutamate/aspartate import permease protein GltJ [cytosol] + 16.2865 Glutamate/aspartate import solute-binding protein [cytosol] -> ADP [cytosol] + L-Aspartate [cytosol] + H+ [cytosol] + Phosphate [cytosol]
   Genes: gltL [b0652] and gltK [b0653] and gltJ [b0654] and gltI [b0655]

263. Succinate:aspartate antiporter (periplasm) (iso1) (rev)
   L-Aspartate [cytosol] + Succinate [periplasm] + 1.17963 Anaerobic C4-dicarboxylate transporter DcuC [cytosol] -> L-Aspartate [periplasm] + Succinate [cytosol]
   Genes: dcuC [b0621]

264. L-aspartate transport in via proton symport (periplasm)
   L-Aspartate [periplasm] + H+ [periplasm] + 1.1491 Proton/glutamate-aspartate symporter [cytosol] -> L-Aspartate [cytosol] + H+ [cytosol]
   Genes: gltP [b4077]

265. Succinate:aspartate antiporter (periplasm) (iso2) (rev)
   L-Aspartate [cytosol] + Succinate [periplasm] + 1.16801 Anaerobic C4-dicarboxylate transporter DcuB [cytosol] -> L-Aspartate [periplasm] + Succinate [cytosol]
   Genes: dcuB [b4123]

266. Aspartate transport via proton symport (2 H) (periplasm)
   L-Aspartate [periplasm] + 2 H+ [periplasm] + 1.10712 Aerobic C4-dicarboxylate transport protein [cytosol] -> L-Aspartate [cytosol] + 2 H+ [cytosol]
   Genes: dctA [b3528]

267. Succinate:aspartate antiporter (periplasm) (iso3) (rev)
   L-Aspartate [cytosol] + Succinate [periplasm] + 1.11479 C4-dicarboxylate transporter DcuA [cytosol] -> L-Aspartate [periplasm] + Succinate [cytosol]
   Genes: dcuA [b4138]

268. L-aspartate uptake via facillitated diffusion
   L-Aspartate [periplasm] + 1.44808 C4-dicarboxylic acid transporter DauA [cytosol] -> L-Aspartate [cytosol]
   Genes: dauA [b1206]

269. L-asparate transport via proton symport (3 H) (periplasm) (iso1)
   L-Aspartate [periplasm] + 3 H+ [periplasm] + 1.16801 Anaerobic C4-dicarboxylate transporter DcuB [cytosol] -> L-Aspartate [cytosol] + 3 H+ [cytosol]
   Genes: dcuB [b4123]

270. L-asparate transport via proton symport (3 H) (periplasm) (iso2)
   L-Aspartate [periplasm] + 3 H+ [periplasm] + 1.11479 C4-dicarboxylate transporter DcuA [cytosol] -> L-Aspartate [cytosol] + 3 H+ [cytosol]
   Genes: dcuA [b4138]

271. Succinate:aspartate antiporter (periplasm) (iso2)
   L-Aspartate [periplasm] + Succinate [cytosol] + 1.16801 Anaerobic C4-dicarboxylate transporter DcuB [cytosol] -> L-Aspartate [cytosol] + Succinate [periplasm]
   Genes: dcuB [b4123]

272. Succintate transport via proton symport (3 H) (periplasm) (iso2)
   3 H+ [periplasm] + Succinate [periplasm] + 1.11479 C4-dicarboxylate transporter DcuA [cytosol] -> 3 H+ [cytosol] + Succinate [cytosol]
   Genes: dcuA [b4138]

273. Succinate:aspartate antiporter (periplasm) (iso3)
   L-Aspartate [periplasm] + Succinate [cytosol] + 1.11479 C4-dicarboxylate transporter DcuA [cytosol] -> L-Aspartate [cytosol] + Succinate [periplasm]
   Genes: dcuA [b4138]

274. Tartrate/succinate antiporter (periplasm) (rev)
   Succinate [periplasm] + L-tartrate [cytosol] + 1.28913 L-tartrate/succinate antiporter [cytosol] -> Succinate [cytosol] + L-tartrate [periplasm]
   Genes: ttdT [b3063]

275. Succinate:malate antiporter (periplasm) (iso1)
   L-Malate [periplasm] + Succinate [cytosol] + 1.17963 Anaerobic C4-dicarboxylate transporter DcuC [cytosol] -> L-Malate [cytosol] + Succinate [periplasm]
   Genes: dcuC [b0621]

276. L-malate transport out via proton antiport (periplasm)
   H+ [periplasm] + L-Malate [cytosol] -> H+ [cytosol] + L-Malate [periplasm] Closed in the default model.

277. Malate transport via proton symport (2 H) (periplasm)
   2 H+ [periplasm] + L-Malate [periplasm] + 1.10712 Aerobic C4-dicarboxylate transport protein [cytosol] -> 2 H+ [cytosol] + L-Malate [cytosol]
   Genes: dctA [b3528]

278. Succinate:malate antiporter (periplasm) (iso1) (rev)
   L-Malate [cytosol] + Succinate [periplasm] + 1.17963 Anaerobic C4-dicarboxylate transporter DcuC [cytosol] -> L-Malate [periplasm] + Succinate [cytosol]
   Genes: dcuC [b0621]

279. Malate transport via proton symport (3 H) (periplasm) (iso1)
   3 H+ [periplasm] + L-Malate [periplasm] + 1.16801 Anaerobic C4-dicarboxylate transporter DcuB [cytosol] -> 3 H+ [cytosol] + L-Malate [cytosol]
   Genes: dcuB [b4123]

280. Succinate:malate antiporter (periplasm) (iso2) (rev)
   L-Malate [cytosol] + Succinate [periplasm] + 1.16801 Anaerobic C4-dicarboxylate transporter DcuB [cytosol] -> L-Malate [periplasm] + Succinate [cytosol]
   Genes: dcuB [b4123]

281. Malate transport via proton symport (3 H) (periplasm) (iso2)
   3 H+ [periplasm] + L-Malate [periplasm] + 1.11479 C4-dicarboxylate transporter DcuA [cytosol] -> 3 H+ [cytosol] + L-Malate [cytosol]
   Genes: dcuA [b4138]

282. Succinate:malate antiporter (periplasm) (iso3) (rev)
   L-Malate [cytosol] + Succinate [periplasm] + 1.11479 C4-dicarboxylate transporter DcuA [cytosol] -> L-Malate [periplasm] + Succinate [cytosol]
   Genes: dcuA [b4138]

283. Succinate:malate antiporter (periplasm) (iso2)
   L-Malate [periplasm] + Succinate [cytosol] + 1.16801 Anaerobic C4-dicarboxylate transporter DcuB [cytosol] -> L-Malate [cytosol] + Succinate [periplasm]
   Genes: dcuB [b4123]

284. Succinate:D-tartrate antiporter (periplasm) (rev)
   Succinate [periplasm] + D-tartrate [cytosol] + 1.16801 Anaerobic C4-dicarboxylate transporter DcuB [cytosol] -> Succinate [cytosol] + D-tartrate [periplasm]
   Genes: dcuB [b4123]

285. Succinate:malate antiporter (periplasm) (iso3)
   L-Malate [periplasm] + Succinate [cytosol] + 1.11479 C4-dicarboxylate transporter DcuA [cytosol] -> L-Malate [cytosol] + Succinate [periplasm]
   Genes: dcuA [b4138]

286. Succinate transport via diffusion in (periplasm) (rev)
   Succinate [cytosol] + 1.44808 C4-dicarboxylic acid transporter DauA [cytosol] -> Succinate [periplasm]
   Genes: dauA [b1206]

287. D-tartrate transport via proton symport (3 H) (periplasm)
   3 H+ [periplasm] + D-tartrate [periplasm] + 1.16801 Anaerobic C4-dicarboxylate transporter DcuB [cytosol] -> 3 H+ [cytosol] + D-tartrate [cytosol]
   Genes: dcuB [b4123]

288. Fumarate transport via proton symport (3 H) (periplasm) (iso1)
   Fumarate [periplasm] + 3 H+ [periplasm] + 1.17963 Anaerobic C4-dicarboxylate transporter DcuC [cytosol] -> Fumarate [cytosol] + 3 H+ [cytosol]
   Genes: dcuC [b0621]

289. Fumarate transport via proton symport (3 H) (periplasm) (iso2)
   Fumarate [periplasm] + 3 H+ [periplasm] + 1.16801 Anaerobic C4-dicarboxylate transporter DcuB [cytosol] -> Fumarate [cytosol] + 3 H+ [cytosol]
   Genes: dcuB [b4123]

290. Fumarate transport via proton symport (3 H) (periplasm) (iso3)
   Fumarate [periplasm] + 3 H+ [periplasm] + 1.11479 C4-dicarboxylate transporter DcuA [cytosol] -> Fumarate [cytosol] + 3 H+ [cytosol]
   Genes: dcuA [b4138]

291. 2-oxoglutarate reversible transport via symport (periplasm)
   2-Oxoglutarate [periplasm] + H+ [periplasm] + 1.14649 Alpha-ketoglutarate permease [cytosol] -> 2-Oxoglutarate [cytosol] + H+ [cytosol]
   Genes: kgtP [b2587]

292. 2-oxoglutarate reversible transport via symport (periplasm) (rev)
   2-Oxoglutarate [cytosol] + H+ [cytosol] + 1.14649 Alpha-ketoglutarate permease [cytosol] -> 2-Oxoglutarate [periplasm] + H+ [periplasm]
   Genes: kgtP [b2587]

293. Thymidine transport in via proton symport (periplasm)
   H+ [periplasm] + Thymidine [periplasm] + 1.12427 Xanthosine permease [cytosol] -> H+ [cytosol] + Thymidine [cytosol]
   Genes: xapB [b2406]

294. Thymidine transport in via proton symport (periplasm) (rev)
   H+ [cytosol] + Thymidine [cytosol] + 1.12427 Xanthosine permease [cytosol] -> H+ [periplasm] + Thymidine [periplasm]
   Genes: xapB [b2406]

295. Thymidine transport in via proton symport (periplasm) (iso1)
   H+ [periplasm] + Thymidine [periplasm] + 1.05936 Nucleoside permease NupC [cytosol] -> H+ [cytosol] + Thymidine [cytosol]
   Genes: nupC [b2393]

296. Thymidine transport in via proton symport (periplasm) (iso2)
   H+ [periplasm] + Thymidine [periplasm] + 1.13034 Nucleoside permease NupG [cytosol] -> H+ [cytosol] + Thymidine [cytosol]
   Genes: nupG [b2964]

297. L-threonine transport via ABC system (periplasm)
   ATP [cytosol] + H2O [cytosol] + L-Threonine [periplasm] + 0.256433 High-affinity branched-chain amino acid transport ATP-binding protein LivF [cytosol] + 0.277066 High-affinity branched-chain amino acid transport ATP-binding protein LivG [cytosol] + 0.450965 High-affinity branched-chain amino acid transport system permease protein LivM [cytosol] + 0.321462 High-affinity branched-chain amino acid transport system permease protein LivH [cytosol] + 19.0429 Leu/Ile/Val-binding protein [cytosol] -> ADP [cytosol] + H+ [cytosol] + Phosphate [cytosol] + L-Threonine [cytosol]
   Genes: livF [b3454] and livG [b3455] and livM [b3456] and livH [b3457] and livJ [b3460]

298. L-threonine efflux transport via proton antiport (periplasm) (iso1)
   H+ [periplasm] + L-Threonine [cytosol] + 0.759454 Threonine/homoserine exporter RhtA [cytosol] -> H+ [cytosol] + L-Threonine [periplasm]
   Genes: rhtA [b0813]

299. L-threonine  via sodium symport (periplasm)
   Sodium [periplasm] + L-Threonine [periplasm] + 1.05941 Serine/threonine transporter SstT [cytosol] -> Sodium [cytosol] + L-Threonine [cytosol]
   Genes: sstT [b3089]

300. L-threonine efflux transport via proton antiport (periplasm) (iso2)
   H+ [periplasm] + L-Threonine [cytosol] + 0.547612 Threonine efflux protein [cytosol] -> H+ [cytosol] + L-Threonine [periplasm]
   Genes: rhtC [b3823]

301. L-threonine reversible transport via proton symport (periplasm)
   H+ [periplasm] + L-Threonine [periplasm] + 1.19101 Threonine/serine transporter TdcC [cytosol] -> H+ [cytosol] + L-Threonine [cytosol]
   Genes: tdcC [b3116]

302. Uridine transport in via proton symport (periplasm)
   H+ [periplasm] + Uridine [periplasm] + 1.12427 Xanthosine permease [cytosol] -> H+ [cytosol] + Uridine [cytosol]
   Genes: xapB [b2406]

303. Uridine transport in via proton symport (periplasm) (rev)
   H+ [cytosol] + Uridine [cytosol] + 1.12427 Xanthosine permease [cytosol] -> H+ [periplasm] + Uridine [periplasm]
   Genes: xapB [b2406]

304. Uridine transport in via proton symport (periplasm) (iso1)
   H+ [periplasm] + Uridine [periplasm] + 1.05936 Nucleoside permease NupC [cytosol] -> H+ [cytosol] + Uridine [cytosol]
   Genes: nupC [b2393]

305. Uridine transport in via proton symport (periplasm) (iso2)
   H+ [periplasm] + Uridine [periplasm] + 1.13034 Nucleoside permease NupG [cytosol] -> H+ [cytosol] + Uridine [cytosol]
   Genes: nupG [b2964]

306. L-valine transport via ABC system (periplasm)
   ATP [cytosol] + H2O [cytosol] + L-Valine [periplasm] + 0.256433 High-affinity branched-chain amino acid transport ATP-binding protein LivF [cytosol] + 0.277066 High-affinity branched-chain amino acid transport ATP-binding protein LivG [cytosol] + 0.450965 High-affinity branched-chain amino acid transport system permease protein LivM [cytosol] + 0.321462 High-affinity branched-chain amino acid transport system permease protein LivH [cytosol] + 19.0429 Leu/Ile/Val-binding protein [cytosol] -> ADP [cytosol] + H+ [cytosol] + Phosphate [cytosol] + L-Valine [cytosol]
   Genes: livF [b3454] and livG [b3455] and livM [b3456] and livH [b3457] and livJ [b3460]

307. L-valine transport out via proton antiport (periplasm) (iso1)
   H+ [periplasm] + L-Valine [cytosol] + 0.63616 Inner membrane protein YgaZ [cytosol] + 0.292982 Uncharacterized protein YgaH [cytosol] -> H+ [cytosol] + L-Valine [periplasm]
   Genes: ygaZ [b2682] and ygaH [b2683]

308. L-valine reversible transport via proton symport (periplasm)
   H+ [periplasm] + L-Valine [periplasm] + 1.12595 Branched-chain amino acid permease BrnQ [cytosol] -> H+ [cytosol] + L-Valine [cytosol]
   Genes: brnQ [b0401]

309. L-valine transport out via proton antiport (periplasm) (iso2)
   H+ [periplasm] + L-Valine [cytosol] + 1.09108 L-methionine/branched-chain amino acid exporter YjeH [cytosol] -> H+ [cytosol] + L-Valine [periplasm]
   Genes: yjeH [b4141]

310. Xanthosine transport via proton symport (periplasm)
   H+ [periplasm] + Xanthosine [periplasm] + 1.12427 Xanthosine permease [cytosol] -> H+ [cytosol] + Xanthosine [cytosol]
   Genes: xapB [b2406]

311. Xanthosine transport via proton symport (periplasm) (rev)
   H+ [cytosol] + Xanthosine [cytosol] + 1.12427 Xanthosine permease [cytosol] -> H+ [periplasm] + Xanthosine [periplasm]
   Genes: xapB [b2406]

312. Acetoacetate transport via proton symport  (periplasm)
   Acetoacetate [periplasm] + H+ [periplasm] + 1.15809 Putative short-chain fatty acid transporter [cytosol] -> Acetoacetate [cytosol] + H+ [cytosol]
   Genes: atoE [b2223]

313. Acetoacetate transport via proton symport  (periplasm) (rev)
   Acetoacetate [cytosol] + H+ [cytosol] + 1.15809 Putative short-chain fatty acid transporter [cytosol] -> Acetoacetate [periplasm] + H+ [periplasm]
   Genes: atoE [b2223]

314. L-arabinose transport via proton symport (periplasm)
   L-Arabinose [periplasm] + H+ [periplasm] + 1.25936 Arabinose-proton symporter [cytosol] -> L-Arabinose [cytosol] + H+ [cytosol]
   Genes: araE [b2841]

315. L-arabinose transport via proton antiport (periplasm)
   L-Arabinose [cytosol] + H+ [periplasm] + 1.0365 Sugar efflux transporter [cytosol] -> L-Arabinose [periplasm] + H+ [cytosol]
   Genes: ydeA [b1528]

316. L-arabinose transport via ABC system (periplasm), EC 3.6.3.17
   L-Arabinose [periplasm] + ATP [cytosol] + H2O [cytosol] + 1.07248 Arabinose import ATP-binding protein AraG [cytosol] + 17.3202 L-arabinose-binding periplasmic protein [cytosol] + 0.666881 L-arabinose transport system permease protein AraH [cytosol] -> ADP [cytosol] + L-Arabinose [cytosol] + H+ [cytosol] + Phosphate [cytosol]
   Genes: araG [b1900] and araF [b1901] and araH [b4460]

Subsystem: Transport, Inner Membrane